Nicotinate and nicotinamide metabolism in an organism or community that the file does not name
Subsystem of AA2 (Toepfer-Lab/C7-maize-syncom), a genome-scale metabolic model of an organism or community that the file does not name. It holds 3 reactions and 2 genes.
The model file names no subsystems; reactions are grouped by the subsystem or pathway that their identifiers have in BiGG, VMH, KEGG or MetaCyc, so a group may be only a fragment of its pathway.

1. L-aspartate oxidase, EC 1.4.1.21
   L-Aspartate + Nicotinamide adenine dinucleotide → 2 H+ + Iminoaspartate + Nicotinamide adenine dinucleotide - reduced  (cytosol)
   Genes: WP_079211312.1

2. L-aspartate oxidase, EC 1.4.1.21
   L-Aspartate + Nicotinamide adenine dinucleotide phosphate → 2 H+ + Iminoaspartate + Nicotinamide adenine dinucleotide phosphate - reduced  (cytosol)
   Genes: WP_079211312.1

3. NAPRTase (rev), EC 2.4.2.11
   H+ + Nicotinate + 5-Phospho-alpha-D-ribose 1-diphosphate → Nicotinate D-ribonucleotide + Diphosphate  (cytosol)
   Genes: WP_007873146.1

Genes: WP_079211312.1, WP_007873146.1